One subsystem of AGORA2 Streptococcus agalactiae MRI Z1 217, a genome-scale metabolic model of Streptococcus agalactiae MRI Z1 217, version 2.01: 11 reactions and 11 genes.

- N6-(1,2-Dicarboxyethyl)-AMP <-> AMP + Fumarate in the cytosol. adenylsuccinate lyase (EC 4.3.2.2), encoded by (WP_000572889.1 or SAG0165_RS15855) or (SAG0165_RS15855 or WP_000572889.1).
- (S)-2-[5-Amino-1-(5-phospho-D-ribosyl)imidazole-4-carboxamido]succinate <-> 5-Amino-1-(5-Phospho-D-ribosyl)imidazole-4-carboxamide + Fumarate in the cytosol. adenylosuccinate lyase (EC 4.3.2.2), encoded by (WP_000572889.1 or SAG0165_RS15855) or (WP_000572889.1 or SAG0165_RS15855).
- 10-Formyltetrahydrofolate + 5-Amino-1-(5-Phospho-D-ribosyl)imidazole-4-carboxamide <-> 5-Formamido-1-(5-phospho-D-ribosyl)imidazole-4-carboxamide + 5,6,7,8-Tetrahydrofolate in the cytosol. Phosphoribosylaminoimidazolecarboxamide Formyltransferase (EC 2.1.2.3), encoded by 1154880.3.1165_12.peg.
- H2O + IMP <-> 5-Formamido-1-(5-phospho-D-ribosyl)imidazole-4-carboxamide in the cytosol. IMP Cyclohydrolase (EC 2.1.2.3, 3.5.4.10), encoded by 1154880.3.1165_12.peg.
- L-glutamine + H2O + 5-Phospho-alpha-D-ribose 1-diphosphate -> L-glutamate + Diphosphate + 5-Phospho-beta-D-ribosylamine in the cytosol. Glutamine Phosphoribosyldiphosphate Amidotransferase (EC 2.4.2.14), encoded by 1154880.3.1161.peg.
- ATP + Glycine + 5-Phospho-beta-D-ribosylamine -> ADP + N1-(5-Phospho-D-ribosyl)glycinamide + H+ + phosphate in the cytosol. phosphoribosylglycinamide synthetase (EC 6.3.4.13), encoded by 1154880.3.590.peg.
- 10-Formyltetrahydrofolate + N1-(5-Phospho-D-ribosyl)glycinamide -> N2-Formyl-N1-(5-phospho-D-ribosyl)glycinamide + H+ + 5,6,7,8-Tetrahydrofolate in the cytosol. phosphoribosylglycinamide formyltransferase, irreversible (EC 2.1.2.2), encoded by 1154880.3.1163_3.peg.
- ATP + N2-Formyl-N1-(5-phospho-D-ribosyl)glycinamide + L-glutamine + H2O -> ADP + 2-(Formamido)-N1-(5-phospho-D-ribosyl)acetamidine + L-glutamate + H+ + phosphate in the cytosol. Phosphoribosylformylglycinamidine Synthase (EC 6.3.5.3), encoded by 1154880.3.1160_5_6.peg or 1154880.3.1160_5_6.peg.
- ATP + 2-(Formamido)-N1-(5-phospho-D-ribosyl)acetamidine -> ADP + 5-amino-1-(5-phospho-D-ribosyl)imidazole + 2 H+ + phosphate in the cytosol. phosphoribosylaminoimidazole synthase (EC 6.3.3.1), encoded by 1154880.3.1162_8.peg.
- 5-amino-1-(5-phospho-D-ribosyl)imidazole + ATP + Bicarbonate -> 5-amino-1-(5-phospho-D-ribosyl)imidazole-4-carboxylate + ADP + H+ + phosphate in the cytosol. Phosphoribosylaminoimidazole carboxylase (EC 4.1.1.21), encoded by 1154880.3.591_22.peg or 1154880.3.592_9.peg.
- 5-amino-1-(5-phospho-D-ribosyl)imidazole-4-carboxylate + L-aspartate + ATP -> (S)-2-[5-Amino-1-(5-phospho-D-ribosyl)imidazole-4-carboxamido]succinate + ADP + H+ + phosphate in the cytosol. phosphoribosylaminoimidazolesuccinocarboxamide synthase (EC 6.3.2.6), encoded by 1154880.3.1158_10.peg.

Subsystem: Purine synthesis